Pathway: Biosynthesis of cofactors - Mesorhizobium mediterraneum (part 1 of 2)
KEGG pathway mmei01240
Organism: Mesorhizobium mediterraneum (Prokaryotes > Bacteria > Alphaproteobacteria > Mesorhizobium)
Projected from a reference pathway through KEGG orthologs, so not all of it need apply to this organism.
Class: Pathway map

Cobalamin biosynthesis, aerobic, uroporphyrinogen III => precorrin 2 => cobyrinate a,c-diamide (module M00925, complete in this genome):
1) Uroporphyrinogen III => Precorrin 2. 2 S-Adenosyl-L-methionine + Uroporphyrinogen III <=> 2 S-Adenosyl-L-homocysteine + Precorrin 2 (R03194, EC 2.1.1.107). Catalysed by uroporphyrin-III C-methyltransferase / precorrin-2 dehydrogenase / sirohydrochlorin ferrochelatase: cysG (LRP31_08690); uroporphyrin-III C-methyltransferase: cobA (LRP31_17650).
2) Precorrin 2 => Precorrin 3A. S-Adenosyl-L-methionine + Precorrin 2 <=> S-Adenosyl-L-homocysteine + Precorrin 3A + H+ (R03948, EC 2.1.1.130). Catalysed by precorrin-2/cobalt-factor-2 C20-methyltransferase: LRP31_17680.
3) Precorrin 3A => Precorrin 3B. Precorrin 3A + Oxygen + NADH + H+ <=> Precorrin 3B + NAD+ + H2O (R05217, EC 1.14.13.83). Catalysed by precorrin-3B synthase: cobG (LRP31_17690).
4) Precorrin 3B => Precorrin 4. S-Adenosyl-L-methionine + Precorrin 3B <=> S-Adenosyl-L-homocysteine + Precorrin 4 (R05180, EC 2.1.1.131). Catalysed by precorrin-3B C17-methyltransferase / cobalt-factor III methyltransferase: LRP31_17675.
5) Precorrin 4 => Precorrin 5. S-Adenosyl-L-methionine + Precorrin 4 <=> S-Adenosyl-L-homocysteine + Precorrin 5 (R05181, EC 2.1.1.133). Catalysed by precorrin-4/cobalt-precorrin-4 C11-methyltransferase: cobM (LRP31_17655).
6) Precorrin 5 => Precorrin 6X. Precorrin 6X + Acetate + S-Adenosyl-L-homocysteine <=> Precorrin 5 + S-Adenosyl-L-methionine + H2O (R05219, EC 2.1.1.152). Catalysed by precorrin-6A synthase: cobF (LRP31_17390).
7) Precorrin 6X => Precorrin 6Y. Precorrin 6Y + NADP+ <=> Precorrin 6X + NADPH + H+ (R05150, EC 1.3.1.54). Catalysed by precorrin-6A/cobalt-precorrin-6A reductase: LRP31_17670.
8) Precorrin 6Y => Precorrin 8X. 2 S-Adenosyl-L-methionine + Precorrin 6Y <=> 2 S-Adenosyl-L-homocysteine + Precorrin 8X + CO2 (R05149, EC 2.1.1.132). Catalysed by precorrin-6B C5,15-methyltransferase / cobalt-precorrin-6B C5,C15-methyltransferase: cbiE (LRP31_17665).
9) Precorrin 8X <=> Hydrogenobyrinate (R05177, EC 5.4.99.61). Catalysed by precorrin-8X/cobalt-precorrin-8 methylmutase: LRP31_17685.
10) Hydrogenobyrinate => Hydrogenobyrinate a,c diamide. Hydrogenobyrinate + 2 L-Glutamine + 2 ATP + 2 H2O <=> Hydrogenobyrinate a,c diamide + 2 Orthophosphate + 2 L-Glutamate + 2 ADP (R05224, EC 6.3.5.9). Catalysed by cobyrinic acid a,c-diamide synthase: LRP31_17645.
11) Hydrogenobyrinate a,c diamide => Cob(II)yrinate a,c diamide. Hydrogenobyrinate a,c diamide + Cobalt ion + ATP + H2O <=> Cob(II)yrinate a,c diamide + Orthophosphate + ADP + H+ (R05227, EC 6.6.1.2). Catalysed by cobaltochelatase CobN: cobN (LRP31_17695); cobaltochelatase CobS: cobS (LRP31_07535); cobaltochelatase CobT: cobT (LRP31_07540).

Tetrahydrofolate biosynthesis, GTP => THF (module M00126, complete in this genome):
1) GTP => Formamidopyrimidine nucleoside triphosphate. GTP + H2O <=> Formamidopyrimidine nucleoside triphosphate (R00428, EC 3.5.4.16). Catalysed by GTP cyclohydrolase IA: folE (LRP31_19350).
2) Formamidopyrimidine nucleoside triphosphate => 2,5-Diaminopyrimidine nucleoside triphosphate. Formamidopyrimidine nucleoside triphosphate + H2O <=> 2,5-Diaminopyrimidine nucleoside triphosphate + Formate (R05046, EC 3.5.4.16). Catalysed by GTP cyclohydrolase IA: folE.
3) 2,5-Diaminopyrimidine nucleoside triphosphate <=> 2,5-Diamino-6-(5'-triphosphoryl-3',4'-trihydroxy-2'-oxopentyl)-amino-4-oxopyrimidine (R05048, EC 3.5.4.16). Catalysed by GTP cyclohydrolase IA: folE.
4) 2,5-Diamino-6-(5'-triphosphoryl-3',4'-trihydroxy-2'-oxopentyl)-amino-4-oxopyrimidine => 7,8-Dihydroneopterin 3'-triphosphate. 7,8-Dihydroneopterin 3'-triphosphate + H2O <=> 2,5-Diamino-6-(5'-triphosphoryl-3',4'-trihydroxy-2'-oxopentyl)-amino-4-oxopyrimidine (R04639, EC 3.5.4.16). Catalysed by GTP cyclohydrolase IA: folE.
5) 7,8-Dihydroneopterin 3'-triphosphate => Dihydroneopterin phosphate. Reaction R04638. No gene is listed for this step.
6) Dihydroneopterin phosphate => 7,8-Dihydroneopterin. Reaction R04621. No gene is listed for this step.
- Alternative to steps 5-6: 7,8-Dihydroneopterin 3'-triphosphate => 7,8-Dihydroneopterin. 7,8-Dihydroneopterin 3'-triphosphate + 3 H2O <=> 7,8-Dihydroneopterin + 3 Orthophosphate (R04620, EC 3.1.3.1). Catalysed by alkaline phosphatase D: LRP31_05365.
7) 7,8-Dihydroneopterin => 6-(Hydroxymethyl)-7,8-dihydropterin. 7,8-Dihydroneopterin <=> Glycolaldehyde + 6-(Hydroxymethyl)-7,8-dihydropterin (R03504, EC 4.1.2.25). Catalysed by 7,8-dihydroneopterin aldolase/epimerase/oxygenase: folB (LRP31_19820).
8) 6-(Hydroxymethyl)-7,8-dihydropterin => 6-Hydroxymethyl-7,8-dihydropterin diphosphate. ATP + 6-(Hydroxymethyl)-7,8-dihydropterin <=> AMP + 6-Hydroxymethyl-7,8-dihydropterin diphosphate (R03503, EC 2.7.6.3). Catalysed by 2-amino-4-hydroxy-6-hydroxymethyldihydropteridine diphosphokinase: folK (LRP31_19825).
9) From the product of step 7: 6-(Hydroxymethyl)-7,8-dihydropterin => Dihydropteroate. 6-(Hydroxymethyl)-7,8-dihydropterin + 4-Aminobenzoate <=> Dihydropteroate + H2O (R03066, EC 2.5.1.15). Catalysed by dihydropteroate synthase: folP (LRP31_13765), folP (LRP31_19815).
10) From the product of step 8: 6-Hydroxymethyl-7,8-dihydropterin diphosphate => Dihydropteroate. 6-Hydroxymethyl-7,8-dihydropterin diphosphate + 4-Aminobenzoate <=> Diphosphate + Dihydropteroate (R03067, EC 2.5.1.15). Catalysed by dihydropteroate synthase: folP.
11) Dihydropteroate => Dihydrofolate. ATP + Dihydropteroate + L-Glutamate <=> ADP + Orthophosphate + Dihydrofolate (R02237, EC 6.3.2.12, 6.3.2.17). Catalysed by dihydrofolate synthase / folylpolyglutamate synthase: LRP31_01980.
12) Dihydrofolate <=> Tetrahydrofolate. Tetrahydrofolate + NAD+ <=> Dihydrofolate + NADH + H+ (R00936, EC 1.5.1.3). Catalysed by dihydrofolate reductase: LRP31_17400. Alternatively: Tetrahydrofolate + NADP+ <=> Dihydrofolate + NADPH + H+ (R00939, EC 1.5.1.3). Catalysed by dihydrofolate reductase: LRP31_17400.

Pyrimidine ribonucleotide biosynthesis, UMP => UDP/UTP,CDP/CTP (module M00052, complete in this genome):
1) UMP <=> UDP. ATP + UMP <=> ADP + UDP (R00158, EC 2.7.4.22). Catalysed by uridylate kinase: pyrH (LRP31_20325).
2) UDP <=> UTP. ATP + UDP <=> ADP + UTP (R00156, EC 2.7.4.6). Catalysed by nucleoside-diphosphate kinase: ndk (LRP31_25860).
3) UTP => CTP. ATP + UTP + Ammonia <=> ADP + Orthophosphate + CTP (R00571, EC 6.3.4.2). Catalysed by CTP synthase: LRP31_20440. Alternatively: ATP + UTP + L-Glutamine + H2O <=> ADP + Orthophosphate + CTP + L-Glutamate (R00573, EC 6.3.4.2). Catalysed by CTP synthase: LRP31_20440.
4) CTP <=> CDP. ATP + CDP <=> ADP + CTP (R00570, EC 2.7.4.6). Catalysed by nucleoside-diphosphate kinase: ndk.

NAD biosynthesis, aspartate => quinolinate => NAD (module M00115, complete in this genome):
1) L-Aspartate => Iminoaspartate. L-Aspartate + Oxygen <=> Iminoaspartate + Hydrogen peroxide (R00481, EC 1.4.3.16). Catalysed by L-aspartate oxidase: LRP31_10930.
2) Iminoaspartate => Quinolinate. Quinolinate + 2 H2O + Orthophosphate <=> Iminoaspartate + Glycerone phosphate (R04292, EC 2.5.1.72). Catalysed by quinolinate synthase: nadA (LRP31_10935).
3) Quinolinate => Nicotinate D-ribonucleotide. Nicotinate D-ribonucleotide + Diphosphate + CO2 <=> Quinolinate + 5-Phospho-alpha-D-ribose 1-diphosphate (R03348, EC 2.4.2.19). Catalysed by nicotinate-nucleotide pyrophosphorylase (carboxylating): nadC (LRP31_10925).
4) Nicotinate D-ribonucleotide => Deamino-NAD+. ATP + Nicotinate D-ribonucleotide <=> Diphosphate + Deamino-NAD+ (R03005, EC 2.7.7.18). Catalysed by nicotinate-nucleotide adenylyltransferase: LRP31_05720.
5) Deamino-NAD+ => NAD+. ATP + Deamino-NAD+ + Ammonia <=> AMP + Diphosphate + NAD+ (R00189, EC 6.3.1.5). Catalysed by NAD+ synthase: LRP31_19690, nadE (LRP31_20655), nadE (LRP31_23535).

Coenzyme A biosynthesis, pantothenate => CoA (module M00120, complete in this genome):
1) Pantothenate => D-4'-Phosphopantothenate. ATP + Pantothenate <=> ADP + D-4'-Phosphopantothenate (R03018, EC 2.7.1.33). Catalysed by type I pantothenate kinase: coaA (LRP31_02095).
2) D-4'-Phosphopantothenate => (R)-4'-Phosphopantothenoyl-L-cysteine. CTP + D-4'-Phosphopantothenate + L-Cysteine <=> CMP + Diphosphate + (R)-4'-Phosphopantothenoyl-L-cysteine (R04231, EC 6.3.2.5). Catalysed by phosphopantothenoylcysteine decarboxylase / phosphopantothenate---cysteine ligase: coaBC (LRP31_11360).
3) (R)-4'-Phosphopantothenoyl-L-cysteine => Pantetheine 4'-phosphate. (R)-4'-Phosphopantothenoyl-L-cysteine <=> Pantetheine 4'-phosphate + CO2 (R03269, EC 4.1.1.36). Catalysed by phosphopantothenoylcysteine decarboxylase / phosphopantothenate---cysteine ligase: coaBC.
4) Pantetheine 4'-phosphate => Dephospho-CoA. ATP + Pantetheine 4'-phosphate <=> Diphosphate + Dephospho-CoA (R03035, EC 2.7.7.3). Catalysed by pantetheine-phosphate adenylyltransferase: coaD (LRP31_20030).
5) Dephospho-CoA => CoA. ATP + Dephospho-CoA <=> ADP + CoA (R00130, EC 2.7.1.24). Catalysed by dephospho-CoA kinase: coaE (LRP31_03855).

Biotin biosynthesis, pimeloyl-ACP/CoA => biotin (module M00123, complete in this genome):
1) Pimeloyl-[acyl-carrier protein] => 8-Amino-7-oxononanoate. Pimeloyl-[acyl-carrier protein] + L-Alanine <=> 8-Amino-7-oxononanoate + Acyl-carrier protein + CO2 (R10124, EC 2.3.1.47). Catalysed by 8-amino-7-oxononanoate synthase: LRP31_10915.
2) New starting compound: Pimeloyl-CoA => 8-Amino-7-oxononanoate. Pimeloyl-CoA + L-Alanine <=> 8-Amino-7-oxononanoate + CoA + CO2 (R03210, EC 2.3.1.47). Catalysed by 8-amino-7-oxononanoate synthase: LRP31_10915.
3) 8-Amino-7-oxononanoate => 7,8-Diaminononanoate. S-Adenosyl-L-methionine + 8-Amino-7-oxononanoate <=> S-Adenosyl-4-methylthio-2-oxobutanoate + 7,8-Diaminononanoate (R03231, EC 2.6.1.62). Catalysed by adenosylmethionine---8-amino-7-oxononanoate aminotransferase: LRP31_10905.
4) 7,8-Diaminononanoate => Dethiobiotin. ATP + 7,8-Diaminononanoate + CO2 <=> ADP + Orthophosphate + Dethiobiotin (R03182, EC 6.3.3.3). Catalysed by dethiobiotin synthetase: bioD (LRP31_10910).
5) Dethiobiotin => Biotin. Dethiobiotin + Sulfur donor + 2 S-Adenosyl-L-methionine + 2 e- + 2 H+ <=> Biotin + 2 L-Methionine + 2 5'-Deoxyadenosine (R01078, EC 2.8.1.6). Catalysed by biotin synthase: bioB (LRP31_10920).

Molybdenum cofactor biosynthesis, GTP => molybdenum cofactor (module M00880, complete in this genome):
1) GTP => (8S)-3',8-Cyclo-7,8-dihydroguanosine 5'-triphosphate. GTP + S-Adenosyl-L-methionine + Reduced acceptor <=> (8S)-3',8-Cyclo-7,8-dihydroguanosine 5'-triphosphate + 5'-Deoxyadenosine + L-Methionine + Acceptor (R09394, EC 4.1.99.22). Catalysed by GTP 3',8-cyclase: moaA (LRP31_21255).
2) (8S)-3',8-Cyclo-7,8-dihydroguanosine 5'-triphosphate => Precursor Z. (8S)-3',8-Cyclo-7,8-dihydroguanosine 5'-triphosphate + H2O <=> Precursor Z + Diphosphate (R11372, EC 4.6.1.17). Catalysed by cyclic pyranopterin monophosphate synthase: moaC (LRP31_20405).
3) Precursor Z => Molybdopterin. Precursor Z + 2 Thiocarboxy-[sulfur-carrier protein] <=> Molybdopterin + 2 Sulfur-carrier protein (R09395, EC 2.8.1.12). Catalysed by molybdopterin synthase catalytic subunit: LRP31_25890.
4) Molybdopterin => Adenylated molybdopterin. ATP + Molybdopterin <=> Diphosphate + Adenylated molybdopterin (R09726, EC 2.7.7.75). Catalysed by molybdopterin adenylyltransferase: moaB (LRP31_29400).
5) Adenylated molybdopterin => Molybdoenzyme molybdenum cofactor. Adenylated molybdopterin + Molybdate <=> Molybdoenzyme molybdenum cofactor + AMP + H2O (R09735, EC 2.10.1.1). Catalysed by molybdopterin molybdotransferase: LRP31_20400.

Adenine ribonucleotide biosynthesis, IMP => ADP,ATP (module M00049, complete in this genome):
1) IMP => N6-(1,2-Dicarboxyethyl)-AMP. GTP + IMP + L-Aspartate <=> GDP + Orthophosphate + N6-(1,2-Dicarboxyethyl)-AMP (R01135, EC 6.3.4.4). Catalysed by adenylosuccinate synthase: LRP31_06180.
2) N6-(1,2-Dicarboxyethyl)-AMP => AMP. N6-(1,2-Dicarboxyethyl)-AMP <=> Fumarate + AMP (R01083, EC 4.3.2.2). Catalysed by adenylosuccinate lyase: purB (LRP31_23110).
3) AMP => ADP. ATP + AMP <=> 2 ADP (R00127, EC 2.7.4.3). Catalysed by adenylate kinase: LRP31_22215.
4) ADP => ATP. ATP + NDP <=> ADP + Nucleoside triphosphate (R00331, EC 2.7.4.6). Catalysed by nucleoside-diphosphate kinase: ndk.

C1-unit interconversion, prokaryotes (module M00140, complete in this genome):
1) Tetrahydrofolate => 5,10-Methylenetetrahydrofolate. 5,10-Methylenetetrahydrofolate + Glycine + H2O <=> Tetrahydrofolate + L-Serine (R00945, EC 2.1.2.1). Catalysed by glycine hydroxymethyltransferase: LRP31_10830, LRP31_24105.
2) 5,10-Methylenetetrahydrofolate <=> 5,10-Methenyltetrahydrofolate. 5,10-Methylenetetrahydrofolate + NADP+ <=> 5,10-Methenyltetrahydrofolate + NADPH (R01220, EC 1.5.1.5). Catalysed by methylenetetrahydrofolate dehydrogenase (NADP+) / methenyltetrahydrofolate cyclohydrolase: LRP31_31600, folD (LRP31_31865).
3) 5,10-Methenyltetrahydrofolate <=> 10-Formyltetrahydrofolate. 5,10-Methenyltetrahydrofolate + H2O <=> 10-Formyltetrahydrofolate + H+ (R01655, EC 3.5.4.9). Catalysed by methylenetetrahydrofolate dehydrogenase (NADP+) / methenyltetrahydrofolate cyclohydrolase: LRP31_31600, folD.
4) 10-Formyltetrahydrofolate => Tetrahydrofolate. Tetrahydrofolate + Formate + ATP <=> ADP + Orthophosphate + 10-Formyltetrahydrofolate (R00943, EC 6.3.4.3). Catalysed by formate--tetrahydrofolate ligase: LRP31_12535.

Lipoic acid biosynthesis, plants and bacteria, octanoyl-ACP => dihydrolipoyl-E2/H (module M00881, complete in this genome):
1) Octanoyl-[acp] => [Lipoyl-carrier protein E2]-N6-octanoyl-L-lysine. Octanoyl-[acp] + Lipoyl-carrier protein E2 <=> [Lipoyl-carrier protein E2]-N6-octanoyl-L-lysine + Acyl-carrier protein (R12427, EC 2.3.1.181). Catalysed by lipoyl(octanoyl) transferase: lipB (LRP31_17825).
2) [Lipoyl-carrier protein E2]-N6-octanoyl-L-lysine => Enzyme N6-(dihydrolipoyl)lysine. [Lipoyl-carrier protein E2]-N6-octanoyl-L-lysine + [Fe-S] cluster scaffold protein carrying a [4Fe-4S]2+ cluster + 2 S-Adenosyl-L-methionine + 2 Reduced [2Fe-2S] ferredoxin + 8 H+ <=> Enzyme N6-(dihydrolipoyl)lysine + [Fe-S] cluster scaffold protein + 2 Hydrogen sulfide + 4 Fe2+ + 2 L-Methionine + 2 5'-Deoxyadenosine + 2 Oxidized [2Fe-2S] ferredoxin (R12423, EC 2.8.1.8). Catalysed by lipoyl synthase: lipA (LRP31_21945).
3) From the substrate of step 1: Octanoyl-[acp] => [Glycine cleavage system H]-N6-octanoyl-L-lysine. Octanoyl-[acp] + Glycine cleavage system H <=> [Glycine cleavage system H]-N6-octanoyl-L-lysine + Acyl-carrier protein (R12428, EC 2.3.1.181). Catalysed by lipoyl(octanoyl) transferase: lipB.
4) [Glycine cleavage system H]-N6-octanoyl-L-lysine => Dihydrolipoylprotein. [Glycine cleavage system H]-N6-octanoyl-L-lysine + [Fe-S] cluster scaffold protein carrying a [4Fe-4S]2+ cluster + 2 S-Adenosyl-L-methionine + 2 Reduced [2Fe-2S] ferredoxin + 8 H+ <=> Dihydrolipoylprotein + [Fe-S] cluster scaffold protein + 2 Hydrogen sulfide + 4 Fe2+ + 2 L-Methionine + 2 5'-Deoxyadenosine + 2 Oxidized [2Fe-2S] ferredoxin (R12424, EC 2.8.1.8). Catalysed by lipoyl synthase: lipA.

Glutathione biosynthesis, glutamate => glutathione (module M00118, complete in this genome):
1) L-Glutamate => gamma-L-Glutamyl-L-cysteine. ATP + L-Glutamate + L-Cysteine <=> ADP + Orthophosphate + gamma-L-Glutamyl-L-cysteine (R00894, EC 6.3.2.2). Catalysed by glutamate---cysteine ligase: LRP31_31665.
2) gamma-L-Glutamyl-L-cysteine => Glutathione. ATP + gamma-L-Glutamyl-L-cysteine + Glycine <=> ADP + Orthophosphate + Glutathione (R00497, EC 6.3.2.3). Catalysed by glutathione synthase: gshB (LRP31_03245).

Cobalamin biosynthesis, anaerobic, uroporphyrinogen III => sirohydrochlorin => cobyrinate a,c-diamide (module M00924, partly present):
1) Uroporphyrinogen III => Precorrin 2. Reaction R03194 (cysG, cobA), as in step 1 of module M00925.
2) Precorrin 2 => Sirohydrochlorin. Precorrin 2 + NAD+ <=> Sirohydrochlorin + NADH + H+ (R03947, EC 1.3.1.76). Catalysed by uroporphyrin-III C-methyltransferase / precorrin-2 dehydrogenase / sirohydrochlorin ferrochelatase: cysG.
3) Sirohydrochlorin => Cobalt-sirohydrochlorin. Reaction R05807. No gene is listed for this step.
4) Cobalt-sirohydrochlorin => Cobalt-factor III. Cobalt-sirohydrochlorin + S-Adenosyl-L-methionine <=> Cobalt-factor III + S-Adenosyl-L-homocysteine (R05808, EC 2.1.1.151). Catalysed by precorrin-2/cobalt-factor-2 C20-methyltransferase: LRP31_17680.
5) Cobalt-factor III => Cobalt-precorrin 4. S-Adenosyl-L-methionine + Cobalt-factor III + Reduced acceptor <=> S-Adenosyl-L-homocysteine + Cobalt-precorrin 4 + Acceptor (R11580, EC 2.1.1.272). Catalysed by precorrin-3B C17-methyltransferase / cobalt-factor III methyltransferase: LRP31_17675.
6) Cobalt-precorrin 4 => Cobalt-precorrin 5A. Cobalt-precorrin 4 + S-Adenosyl-L-methionine <=> Cobalt-precorrin 5A + S-Adenosyl-L-homocysteine (R05810, EC 2.1.1.271). Catalysed by precorrin-4/cobalt-precorrin-4 C11-methyltransferase: cobM.
7) Cobalt-precorrin 5A => Cobalt-precorrin 5B. Cobalt-precorrin 5A + H2O <=> Cobalt-precorrin 5B + Acetaldehyde (R07772, EC 3.7.1.12). Catalysed by cobalt-precorrin 5A hydrolase: LRP31_17660.
8) Cobalt-precorrin 5B => Cobalt-precorrin 6. Reaction R07773. No gene is listed for this step.
9) Cobalt-precorrin 6 => Cobalt-dihydro-precorrin 6. Cobalt-precorrin 6 + NADH + H+ <=> Cobalt-dihydro-precorrin 6 + NAD+ (R05812, EC 1.3.1.106). Catalysed by precorrin-6A/cobalt-precorrin-6A reductase: LRP31_17670.
10) Cobalt-dihydro-precorrin 6 => Cobalt-precorrin 7. Cobalt-dihydro-precorrin 6 + S-Adenosyl-L-methionine <=> Cobalt-precorrin 7 + S-Adenosyl-L-homocysteine + CO2 (R07774, EC 2.1.1.196). Catalysed by precorrin-6B C5,15-methyltransferase / cobalt-precorrin-6B C5,C15-methyltransferase: cbiE.
11) Cobalt-precorrin 7 => Cobalt-precorrin 8. Cobalt-precorrin 7 + S-Adenosyl-L-methionine <=> Cobalt-precorrin 8 + S-Adenosyl-L-homocysteine (R07775, EC 2.1.1.289). Catalysed by precorrin-6B C5,15-methyltransferase / cobalt-precorrin-6B C5,C15-methyltransferase: cbiE.
12) Cobalt-precorrin 8 <=> Cobyrinate (R05814, EC 5.4.99.60). Catalysed by precorrin-8X/cobalt-precorrin-8 methylmutase: LRP31_17685.
13) Cobyrinate => Cob(II)yrinate a,c diamide. Cobyrinate + 2 L-Glutamine + 2 ATP + 2 H2O <=> Cob(II)yrinate a,c diamide + 2 L-Glutamate + 2 ADP + 2 Orthophosphate (R05815, EC 6.3.5.11). Catalysed by cobyrinic acid a,c-diamide synthase: LRP31_17645.

Heme biosynthesis, plants and bacteria, glutamate => heme (module M00121, partly present):
1) L-Glutamate => L-Glutamyl-tRNA(Glu). tRNA(Glu) + L-Glutamate + ATP <=> L-Glutamyl-tRNA(Glu) + Diphosphate + AMP (R05578, EC 6.1.1.17). Catalysed by glutamyl-tRNA synthetase: gltX (LRP31_19705), gltX (LRP31_20385).
2) L-Glutamyl-tRNA(Glu) => (S)-4-Amino-5-oxopentanoate. Reaction R04109. No gene is listed for this step.
3) (S)-4-Amino-5-oxopentanoate => 5-Aminolevulinate. 5-Aminolevulinate <=> (S)-4-Amino-5-oxopentanoate (R02272, EC 5.4.3.8). Catalysed by glutamate-1-semialdehyde 2,1-aminomutase: LRP31_01565, LRP31_10015, LRP31_24950.
4) 5-Aminolevulinate => Porphobilinogen. 2 5-Aminolevulinate <=> Porphobilinogen + 2 H2O (R00036, EC 4.2.1.24). Catalysed by porphobilinogen synthase: hemB (LRP31_24155).
5) Porphobilinogen => Hydroxymethylbilane. 4 Porphobilinogen + H2O <=> Hydroxymethylbilane + 4 Ammonia (R00084, EC 2.5.1.61). Catalysed by hydroxymethylbilane synthase: hemC (LRP31_04725).
6) Hydroxymethylbilane => Uroporphyrinogen III. Hydroxymethylbilane <=> Uroporphyrinogen III + H2O (R03165, EC 4.2.1.75). Catalysed by uroporphyrinogen-III synthase: LRP31_04730.
7) Uroporphyrinogen III => Coproporphyrinogen III. Uroporphyrinogen III <=> Coproporphyrinogen III + 4 CO2 (R03197, EC 4.1.1.37). Catalysed by uroporphyrinogen decarboxylase: hemE (LRP31_03875).
8) Coproporphyrinogen III => Protoporphyrinogen IX. Coproporphyrinogen III + Oxygen <=> Protoporphyrinogen IX + 2 CO2 + 2 H2O (R03220, EC 1.3.3.3). Catalysed by coproporphyrinogen III oxidase: hemF (LRP31_12680). Alternatively: Coproporphyrinogen III + 2 S-Adenosyl-L-methionine <=> Protoporphyrinogen IX + 2 CO2 + 2 L-Methionine + 2 5'-Deoxyadenosine (R06895, EC 1.3.98.3). Catalysed by oxygen-independent coproporphyrinogen III oxidase: hemN (LRP31_10890), hemN (LRP31_11185).
9) Protoporphyrinogen IX => Protoporphyrin. Protoporphyrinogen IX + 3 Acceptor <=> Protoporphyrin + 3 Reduced acceptor (R12605, EC 1.3.99.-). Catalysed by protoporphyrinogen IX oxidase: hemJ (LRP31_03880).
10) Protoporphyrin => Heme. Protoporphyrin + Fe2+ <=> Heme + 2 H+ (R00310, EC 4.98.1.1). Catalysed by protoporphyrin/coproporphyrin ferrochelatase: hemH (LRP31_11770).

Cobalamin biosynthesis, cobyrinate a,c-diamide => cobalamin (module M00122, partly present):
1) Cob(II)yrinate a,c diamide => Adenosyl cobyrinate a,c diamide. 2 ATP + 2 Cob(II)yrinate a,c diamide + [Reduced NADPH---hemoprotein reductase] <=> 2 Triphosphate + 2 Adenosyl cobyrinate a,c diamide + [Oxidized NADPH---hemoprotein reductase] (R12184, EC 2.5.1.17). Catalysed by cob(I)alamin adenosyltransferase: LRP31_07870; cob(I)alamin adenosyltransferase: cobO (LRP31_17930).
2) Adenosyl cobyrinate a,c diamide => Adenosyl cobyrinate hexaamide. Adenosyl cobyrinate a,c diamide + 4 L-Glutamine + 4 ATP + 4 H2O <=> Adenosyl cobyrinate hexaamide + 4 L-Glutamate + 4 Orthophosphate + 4 ADP (R05225, EC 6.3.5.10). Catalysed by adenosylcobyric acid synthase: LRP31_18320.
3) Adenosyl cobyrinate hexaamide => Adenosyl cobinamide. ATP + Adenosyl cobyrinate hexaamide + (R)-1-Aminopropan-2-ol <=> ADP + Orthophosphate + Adenosyl cobinamide (R07302, EC 6.3.1.10). Catalysed by cobalamin biosynthesis protein CobC: cobD (LRP31_17945); adenosylcobinamide-phosphate synthase: cbiB (LRP31_17940).
4) Adenosyl cobinamide => Adenosyl cobinamide phosphate. Adenosyl cobinamide + ATP <=> Adenosyl cobinamide phosphate + ADP (R05221, EC 2.7.1.156). Catalysed by adenosylcobinamide kinase / adenosylcobinamide-phosphate guanylyltransferase: cobU (LRP31_17925). Alternatively: Adenosyl cobinamide + GTP <=> Adenosyl cobinamide phosphate + GDP (R06558, EC 2.7.1.156). Catalysed by adenosylcobinamide kinase / adenosylcobinamide-phosphate guanylyltransferase: cobU.
- Alternative to steps 3-4: Adenosyl cobyrinate hexaamide => Adenosyl cobinamide phosphate. Adenosyl cobyrinate hexaamide + D-1-Aminopropan-2-ol O-phosphate + ATP <=> Adenosyl cobinamide phosphate + ADP + Orthophosphate (R06529, EC 6.3.1.10). Catalysed by cobalamin biosynthesis protein CobC: cobD; adenosylcobinamide-phosphate synthase: cbiB.
5) Adenosyl cobinamide phosphate => Adenosine-GDP-cobinamide. Adenosyl cobinamide phosphate + GTP <=> Adenosine-GDP-cobinamide + Diphosphate (R05222, EC 2.7.7.62). Catalysed by adenosylcobinamide kinase / adenosylcobinamide-phosphate guanylyltransferase: cobU.
6) New starting compound: Dimethylbenzimidazole => N1-(5-Phospho-alpha-D-ribosyl)-5,6-dimethylbenzimidazole. Nicotinate D-ribonucleotide + Dimethylbenzimidazole <=> Nicotinate + N1-(5-Phospho-alpha-D-ribosyl)-5,6-dimethylbenzimidazole + H+ (R04148, EC 2.4.2.21). Catalysed by nicotinate-nucleotide--dimethylbenzimidazole phosphoribosyltransferase: cobT (LRP31_17635), LRP31_21175.
7) N1-(5-Phospho-alpha-D-ribosyl)-5,6-dimethylbenzimidazole => alpha-Ribazole. Reaction R04594. No gene is listed for this step.
8) Adenosine-GDP-cobinamide + alpha-Ribazole => Cobamide coenzyme. Cobamide coenzyme + GMP <=> Adenosine-GDP-cobinamide + alpha-Ribazole (R05223, EC 2.7.8.26). Catalysed by adenosylcobinamide-GDP ribazoletransferase: cobS (LRP31_17640).

Riboflavin biosynthesis, plants and bacteria, GTP => riboflavin/FMN/FAD (module M00125, partly present):
1) GTP => 2,5-Diamino-6-(5-phospho-D-ribosylamino)pyrimidin-4(3H)-one. GTP + 4 H2O <=> Formate + 2,5-Diamino-6-(5-phospho-D-ribosylamino)pyrimidin-4(3H)-one + 2 Orthophosphate (R00425, EC 3.5.4.25). Catalysed by 3,4-dihydroxy 2-butanone 4-phosphate synthase / GTP cyclohydrolase II: ribB (LRP31_29195).
2) 2,5-Diamino-6-(5-phospho-D-ribosylamino)pyrimidin-4(3H)-one => 5-Amino-6-(5'-phosphoribosylamino)uracil. 2,5-Diamino-6-(5-phospho-D-ribosylamino)pyrimidin-4(3H)-one + H2O <=> 5-Amino-6-(5'-phosphoribosylamino)uracil + Ammonia (R03459, EC 3.5.4.26). Catalysed by diaminohydroxyphosphoribosylaminopyrimidine deaminase / 5-amino-6-(5-phosphoribosylamino)uracil reductase: ribD (LRP31_24090).
3) 5-Amino-6-(5'-phosphoribosylamino)uracil => 5-Amino-6-(5'-phospho-D-ribitylamino)uracil. 5-Amino-6-(5'-phospho-D-ribitylamino)uracil + NADP+ <=> 5-Amino-6-(5'-phosphoribosylamino)uracil + NADPH + H+ (R03458, EC 1.1.1.193). Catalysed by diaminohydroxyphosphoribosylaminopyrimidine deaminase / 5-amino-6-(5-phosphoribosylamino)uracil reductase: ribD.
